One subsystem of 376_genome (pavan-kumar-s/community_modelling), a genome-scale metabolic model of an organism or community that the file does not name: 3 reactions and 2 genes.

1. ATP:L-glutamate 5-phosphotransferase, EC 2.7.2.11
   ATP + L-Glutamate <=> ADP + L-Glutamyl 5-phosphate  (cytosol)
   Genes: NODE_1_1275144_1274125

2. L-glutamate-5-semialdehyde:NADP+ 5-oxidoreductase (phosphorylating), EC 1.2.1.41
   H+ + NADPH + L-Glutamyl 5-phosphate => Phosphate + NADP + L-Glutamate5-semialdehyde  (cytosol)
   Genes: NODE_1_1273659_1272412

3. (S)-4-Amino-5-oxopentanoate:NADP+ 5-oxidoreductase, EC 1.2.1.41
   NADPH + L-Glutamyl 1-phosphate => Phosphate + NADP + L-Glutamate1-semialdehyde  (cytosol)
   Genes: NODE_1_1273659_1272412

Subsystem: L-Ndelta-acetylornithine biosynthesis